p_salmonis62 (TeresaCoimbra/Biologia_Sistemas): biosintesis esteroides
Organism: an organism or community that the file does not name
3 reactions and 3 genes.

- ATP + 5-diphosphomevalonate -> CO2 + ADP + Phosphate + Isopentenyldiphosphate in the cytoplasm. ATP:(R)-5-diphosphomevalonate carboxy-lyase (dehydrating) (EC 4.1.1.33), encoded by 0000000.0.peg.582.
- Isopentenyldiphosphate + DMAPP -> PPi + Geranyldiphosphate in the cytoplasm. Dimethylallyl-diphosphate:isopentenyl-diphosphate (EC 2.5.1.1), encoded by 0000000.0.peg.642 and 0000000.0.peg.917.
- Isopentenyldiphosphate + Geranyldiphosphate -> Farnesyldiphosphate + PPi in the cytoplasm. Geranyl-diphosphate:isopentenyl-diphosphate geranyltrans-transferase (EC 2.5.1.10), encoded by 0000000.0.peg.642 and 0000000.0.peg.917.

Genes: 0000000.0.peg.642, 0000000.0.peg.917, 0000000.0.peg.582